Fatty Acid Degradation in Azospirillum brasilense
Subsystem of KBase model GCF_001315015.1, a genome-scale metabolic model of Azospirillum brasilense. It holds 4 reactions and 17 genes.
The model file names no subsystems; reactions are grouped by the subsystem or pathway that their identifiers have in BiGG, VMH, KEGG or MetaCyc, so a group may be only a fragment of its pathway.

1. (S)-3-Hydroxybutanoyl-CoA:NAD+ oxidoreductase (rxn01451_c0), EC 1.1.1.211, 1.1.1.35
   NAD + (S)-3-Hydroxybutyryl-CoA <=> NADH + H+ + Acetoacetyl-CoA  (cytosol)
   Genes: AMK58_RS08795 and AMK58_RS19445

2. Acetyl-CoA:acetyl-CoA C-acetyltransferase (rxn00178_c0), EC 2.3.1.9
   2 Acetyl-CoA <=> CoA + Acetoacetyl-CoA  (cytosol)
   Genes: (AMK58_RS23240 and AMK58_RS19450) or (AMK58_RS23240 and AMK58_RS15745 and AMK58_RS26795 and AMK58_RS19450 and AMK58_RS22505)

3. (S)-3-Hydroxybutanoyl-CoA hydro-lyase (rxn02167_c0), EC 4.2.1.-, 4.2.1.17, 4.2.1.55
   (S)-3-Hydroxybutyryl-CoA <=> H2O + Crotonyl-CoA  (cytosol)
   Genes: AMK58_RS16610 and AMK58_RS22230 and AMK58_RS06715 and AMK58_RS15765 and AMK58_RS14115 and AMK58_RS28015 and AMK58_RS12095 and AMK58_RS08575 and AMK58_RS22540

4. Butanoyl-CoA:oxygen 2-oxidoreductase (rxn00872_c0), EC 1.3.3.6, 1.3.8.1, 1.3.99.-
   Crotonyl-CoA + FADH2 => FAD + H+ + Butyryl-CoA  (cytosol)
   Genes: AMK58_RS23235